One subsystem of output_orthofinder_from_IAI1 (PaulineGHG/aucomana), a genome-scale metabolic model of an organism or community that the file does not name: 4 reactions and 4 genes.

- glycerone phosphate + NAD(P)H + H+ => sn-glycerol 3-phosphate + NAD(P)+ in the cytosol. glycerol-3-phosphate dehydrogenase (NAD+), encoded by LF82_0919.
- an acyl phosphate + sn-glycerol 3-phosphate => a 1-acyl-sn-glycerol 3-phosphate + phosphate in the cytosol. 1-acyl glycerol-3-phosphate synthetase component, encoded by LF82_3217.
- an acyl-[acyl-carrier protein] + a 1-acyl-sn-glycerol 3-phosphate => a 1,2-diacyl-sn-glycerol 3-phosphate + a soluble [acyl-carrier protein] in the cytosol. 1-acyl-sn-glycerol-3-phosphate acyltransferase, encoded by LF82_1672.
- H+ + CTP + a 1,2-diacyl-sn-glycerol 3-phosphate => a CDP-diacylglycerol + diphosphate in the cytosol. CDP-diglyceride synthase, encoded by LF82_0284.

Genes: LF82_1672, LF82_0284, LF82_0919, LF82_3217

Subsystem: CDP-diacylglycerol biosynthesis III